Lactobacillus algidus DSM 15638 (Tjmoutinho/Lactobacillus): genome-scale metabolic model of Dellaglioa algida
File 1423719.4.xml in the GitHub repository Tjmoutinho/Lactobacillus.

The model has 879 reactions, 935 metabolites and 407 genes. Metabolites by compartment: cytosol 839, extracellular 96.
The model file names no subsystems; reactions are grouped by the subsystem or pathway that their identifiers have in BiGG, VMH, KEGG or MetaCyc, so a group may be only a fragment of its pathway.

Subsystems (reactions, genes):
- Reactions with no subsystem: 243, 174
- Transport: 97, 55
- Exchange and demand reactions: 97, 0
- Purine metabolism: 51, 40
- Pyrimidine metabolism: 39, 35
- Glycolysis / Gluconeogenesis: 18, 21
- Porphyrin and chlorophyll metabolism: 16, 2
- Pentose phosphate pathway: 16, 16
- Amino sugar and nucleotide sugar metabolism: 14, 15
- Arginine and proline metabolism: 11, 7
- Pantothenate and CoA biosynthesis: 10, 5
- One carbon pool by folate: 10, 6
- Terpenoid backbone biosynthesis: 10, 8
- Nicotinate and nicotinamide metabolism: 10, 8
- Galactose metabolism: 9, 10
- Pentose and glucuronate interconversions: 9, 11
- Glycerophospholipid metabolism: 9, 8
- Fatty acid biosynthesis: 9, 1
- Pyruvate metabolism: 8, 11
- Peptidoglycan biosynthesis: 7, 5
- Streptomycin biosynthesis: 7, 7
- Glycine, serine and threonine metabolism: 7, 7
- Thiamine metabolism: 7, 7
- Ubiquinone and other terpenoid-quinone biosynthesis: 7, 3
- Propanoate metabolism: 6, 5
- Lysine biosynthesis: 6, 3
- Alanine, aspartate and glutamate metabolism: 6, 8
- Anthocyanin biosynthesis: 6, 1
- Fructose and mannose metabolism: 6, 6
- Folate biosynthesis: 6, 3
- Cysteine and methionine metabolism: 5, 4
- Vitamin B6 metabolism: 5, 2
- Naphthalene degradation: 5, 1
- Glutathione metabolism: 5, 5
- Methane metabolism: 4, 5
- Atrazine degradation: 4, 3
- Glyoxylate and dicarboxylate metabolism: 4, 3
- Starch and sucrose metabolism: 3, 3
- Geraniol degradation: 3, 1
- Steroid biosynthesis: 3, 1
- Retinol metabolism: 3, 1
- Histidine metabolism: 3, 3
- D-Glutamine and D-glutamate metabolism: 3, 3
- Valine, leucine and isoleucine degradation: 3, 0
- Limonene and pinene degradation: 2, 1
- Ascorbate and aldarate metabolism: 2, 2
- Taurine and hypotaurine metabolism: 2, 2
- Inositol phosphate metabolism: 2, 1
- Riboflavin metabolism: 2, 1
- Carbon fixation in photosynthetic organisms: 2, 2
- Arachidonic acid metabolism: 2, 1
- Ether lipid metabolism: 2, 1
- superpathway of chorismate metabolism: 2, 2
- Polycyclic aromatic hydrocarbon degradation: 2, 1
- Lysine degradation: 2, 1
- Butanoate metabolism: 2, 2
- Tryptophan metabolism: 2, 1
- D-Alanine metabolism: 2, 1
- Carotenoid biosynthesis: 2, 2
- Benzoate degradation: 2, 1
- Drug metabolism - other enzymes: 2, 2
- glycine betaine biosynthesis IV (from glycine): 2, 0
- (aminomethyl)phosphonate degradation: 1, 1
- beta-Alanine metabolism: 1, 1
- Phosphonate and phosphinate metabolism: 1, 1
- pyruvate fermentation to opines: 1, 1
- poly(ribitol phosphate) wall teichoic acid biosynthesis I (B. subtilis): 1, 1
- fructan biosynthesis: 1, 1
- glycerol degradation I: 1, 3
- citrate lyase activation: 1, 1
- Clavulanic acid biosynthesis: 1, 2
- Synthesis and degradation of ketone bodies: 1, 1
- succinoglycan biosynthesis: 1, 1
- rubber biosynthesis: 1, 1
- Nitrogen metabolism: 1, 1
- sophoraflavanone G biosynthesis: 1, 1
- glycerol degradation V: 1, 3
- heterolactic fermentation: 1, 2
- ATP biosynthesis: 1, 5
- Lipopolysaccharide biosynthesis: 1, 1
- superpathway of methylglyoxal degradation: 1, 3
- Cyanoamino acid metabolism: 1, 1
- Glycerolipid metabolism: 1, 1
- Glycosphingolipid biosynthesis - ganglio series: 1, 1
- L-lysine biosynthesis V: 1, 1
- C5-Branched dibasic acid metabolism: 1, 1
- Tyrosine metabolism: 1, 2
- sedoheptulose bisphosphate bypass: 1, 2
- pentose phosphate pathway (oxidative branch) I: 1, 1
- superpathway of pentose and pentitol degradation: 1, 1
- enterobacterial common antigen biosynthesis: 1, 0
- superpathway of ergosterol biosynthesis I: 1, 0
- L-isoleucine degradation I: 1, 0
- L-leucine degradation I: 1, 0
- Fatty Acid Degradation: 1, 0

Biomass reaction GramPositiveBiomass auto biomass: 41.2914 ATP + 0.00793966 NAD + 0.00793966 NADP + 0.00793966 CoA + 0.00793966 FAD + 0.00793966 Pyridoxal phosphate + 0.00793966 S-Adenosyl-L-methionine + 0.261005 L-Glutamate + 0.00793966 Heme + 0.00793966 Mn2+ + 0.409331 Glycine + 0.00793966 Zn2+ + 0.267561 L-Alanine + 0.0424026 GTP + 0.323695 L-Lysine + 0.148326 L-Aspartate + 0.00793966 GSH + 0.00793966 Sulfate + 0.193398 L-Arginine + 0.0261242 CTP + 0.261005 L-Glutamine + 0.216753 L-Serine + 0.00793966 TPP + 0.00793966 Cu2+ + 0.113498 L-Methionine + 0.0282247 UTP + 0.00793966 Ca2+ + 0.0544956 L-Tryptophan + 0.176189 L-Phenylalanine + 41.257 H+ + 0.11104 L-Tyrosine + 0.056954 L-Cysteine + 0.00793966 Tetrahydrofolate + 0.00793966 Cl- + 0.34746 L-Leucine + 0.0171934 dATP + 0.00793966 Putrescine + 0.0819482 L-Histidine + 0.161028 L-Proline + 0.148326 L-Asparagine + 0.00793966 Co2+ + 0.307716 L-Valine + 0.186842 L-Threonine + 0.00793966 Calomide + 0.00793966 10-Formyltetrahydrofolate + 0.00793966 K+ + 0.00793966 Riboflavin + 0.00968388 dGTP + 0.00793966 Mg + 0.00793966 Spermidine + 0.270429 L-Isoleucine + 0.00793966 5-Methyltetrahydrofolate + 0.00968388 dCTP + 0.0171934 TTP + 0.00793966 Siroheme + 0.00180606 Bactoprenyl diphosphate + 0.00793966 Fe2+ + 0.00793966 fe3 + 0.00180606 tcam + 0.00793966 ACP + 0.00793966 2-Demethylmenaquinone 8 + 0.00793966 Menaquinone 8 + 0.00858713 phosphatidylethanolamine dioctadecanoyl + 0.00858713 Phosphatidylglycerol dioctadecanoyl + 0.00793966 Ubiquinone-8 + 0.00180606 Peptidoglycan polymer (n subunits) + 0.00180606 glycerol teichoic acid (n=45), linked, unsubstituted + 0.00180606 glycerol teichoic acid (n=45), linked, D-ala substituted + 0.00180606 glycerol teichoic acid (n=45), linked, glucose substituted + 0.00858713 Diisoheptadecanoylphosphatidylethanolamine + 0.00858713 Dianteisoheptadecanoylphosphatidylethanolamine + 0.00858713 Diisoheptadecanoylphosphatidylglycerol + 0.00858713 Dianteisoheptadecanoylphosphatidylglycerol + 0.00180606 Stearoyllipoteichoic acid (n=24), linked, unsubstituted + 0.00180606 Isoheptadecanoyllipoteichoic acid (n=24), linked, unsubstituted + 0.00180606 Anteisoheptadecanoyllipoteichoic acid (n=24), linked, unsubstituted + 0.00180606 Stearoyllipoteichoic acid (n=24), linked, glucose substituted + 0.00180606 Isoheptadecanoyllipoteichoic acid (n=24), linked, glucose substituted + 0.00180606 Anteisoheptadecanoyllipoteichoic acid (n=24), linked, glucose substituted + 0.00180606 Stearoyllipoteichoic acid (n=24), linked, N-acetyl-D-glucosamine + 0.00180606 Isoheptadecanoyllipoteichoic acid (n=24), linked, N-acetyl-D-glucosamine + 0.00180606 Anteisoheptadecanoyllipoteichoic acid (n=24), linked, N-acetyl-D-glucosamine + 0.00180606 Stearoyllipoteichoic acid (n=24), linked, D-alanine substituted + 0.00180606 Isoheptadecanoyllipoteichoic acid (n=24), linked, D-alanine substituted + 0.00180606 Anteisoheptadecanoyllipoteichoic acid (n=24), linked, D-alanine substituted + 0.00858713 Stearoylcardiolipin (B. subtilis) + 0.00858713 Isoheptadecanoylcardiolipin (B. subtilis) + 0.00858713 Anteisoheptadecanoylcardiolipin (B. subtilis) + Protein biosynthesis + DNA replication + RNA transcription => 45.354 H2O + 41.257 ADP + 41.2491 Phosphate + 0.184901 PPi + 0.00793966 Dimethylbenzimidazole + 0.00793966 Cobinamide + Biomass + 0.00793966 apo-ACP + 0.00722423 Peptidoglycan polymer (n-1 subunits)